Reactions with no subsystem in Streptococcus mutans serotype c (strain ATCC 700610 / UA159) (part 4 of 4)
Subsystem of Path2Models BMID000000141469, a genome-scale metabolic model of Streptococcus mutans serotype c (strain ATCC 700610 / UA159). It holds 564 reactions and 294 genes.

- H(+) + 2 H(+) + UMP(2-) + 2 phosphate ⇌ UTP (3-) + 2 H2O in the intracellular. MNXR14429_i (EC 3.1.3.2, 3.6.1.29, 3.6.1.5), no gene assigned.
- 2 H2O + CTP(3-) ⇌ H(+) + 2 H(+) + CMP + 2 phosphate in the intracellular. MNXR9881_i (EC 3.6.1.5), no gene assigned.
- 2 H(+) + 2 superoxide ⇌ hydrogen peroxide + dioxygen in the intracellular. superoxide:superoxide oxidoreductase (EC 1.15.1.1), encoded by MetaCyc_GC7Z_613_MONOMER. KEGG R00275.
- (6R)-5,10-methylenetetrahydrofolate + H2O ⇌ formaldehyde + (6S)-5,6,7,8-tetrahydrofolate in the intracellular. R09093, no gene assigned. KEGG R09093.
- (6S)-5,6,7,8-tetrahydrofolate + N-formylmethionyl-tRNA(fMet) ⇌ 10-formyltetrahydrofolate(2-) + L-methionyl-tRNA(fMet) in the intracellular. MNXR62026_i (EC 2.1.2.9), encoded by MetaCyc_GC7Z_477_MONOMER.
- undecaprenyldiphosphonato-N-acetyl-(N-acetylglucosaminyl)muramoyl-L-alanyl-gamma-D-glutamyl-L-lysyl-D-alanyl-D-alanine + peptidoglycan ⇌ peptidoglycan + Undecaprenyl diphosphate in the intracellular. MNXR61525_i (EC 2.4.1.129), encoded by MetaCyc_GC7Z_466_MONOMER.
- H(+) + a peptidoglycan tetramer with L,D cross-links (L-lys-D-Asn-L-Lys) + 4 D-alanine zwitterion + Undecaprenyl diphosphate ⇌ 2 a peptidoglycan dimer (tetrapeptide) + 3 H2O in the intracellular. MNXR62356_i (EC 3.4.16.-), no gene assigned.
- H(+) + a peptidoglycan dimer (meso-diaminopimelate containing) + Undecaprenyl diphosphate ⇌ 2 N-acetylmuramoyl-L-alanyl-D-glutamyl-meso-2,6-diaminopimelyl-D-alanyl-D-alanine-diphosphoundecaprenyl-N-acetylglucosamine in the intracellular. MNXR63920_i (EC 2.4.1.129), no gene assigned.
- H(+) + a peptidoglycan dimer (E. faeciums) + Undecaprenyl diphosphate ⇌ 2 N-acetylmuramoyl-L-alanyl-D-isoglutaminyl-N-(β-D-asparaginyl)-L-lysyl-D-alanyl-D-alanine-diphosphoundecaprenyl-N-acetylglucosamine in the intracellular. MNXR62357_i (EC 2.4.1.129), no gene assigned.
- H(+) + a peptidoglycan with D,D cross-link (S. aureus) + 4 D-alanine zwitterion + Undecaprenyl diphosphate ⇌ 2 a peptidoglycan dimer (S. aureus) + 3 H2O in the intracellular. MNXR62278_i (EC 3.4.16.4), encoded by MetaCyc_GC7Z_89_MONOMER or MetaCyc_GC7Z_269_MONOMER.
- H(+) + a peptidoglycan with D,D cross-link (E. faecium) + 4 D-alanine zwitterion + Undecaprenyl diphosphate ⇌ 2 a peptidoglycan dimer (E. faeciums) + 3 H2O in the intracellular. MNXR62358_i (EC 3.4.16.4), encoded by MetaCyc_GC7Z_89_MONOMER or MetaCyc_GC7Z_269_MONOMER.
- a peptidoglycan dimer (meso-diaminopimelate containing) + 2 H2O ⇌ a peptidoglycan with D,D cross-links (meso-diaminopimelate containing) + 2 D-alanine zwitterion + Undecaprenyl diphosphate in the intracellular. MNXR62348_i (EC 3.4.16.4), encoded by MetaCyc_GC7Z_89_MONOMER or MetaCyc_GC7Z_269_MONOMER.
- D-alanine zwitterion + UDP-N-acetylmuramoyl-L-alanyl-D-glutamyl-meso-2,6-diaminoheptanedioate-D-alanine(4-) ⇌ UDP-N-acetylmuramoyl-L-alanyl-D-glutamyl-6-carboxy-L-lysyl-D-alanyl-D-alanine + H2O in the intracellular. UDP-N-acetylmuramoyl-L-alanyl-D-glutamyl-6-carboxy-L-lysyl-D-alanyl-D-alanine carboxypeptidase (EC 3.4.17.8), encoded by MetaCyc_GC7Z_89_MONOMER. KEGG R08850.
- UDP-N-acetylmuramoyl-L-alanyl-D-glutamyl-6-carboxy-L-lysyl-D-alanyl-D-alanine + trans,octacis-decaprenyl phosphate ⇌ N-acetylmuramoyl-pentapeptide-diphospho-decaprenol + UMP(2-) in the intracellular. MNXR62269_i (EC 2.7.8.-), encoded by MetaCyc_GC7Z_455_MONOMER.
- H(+) + N-acetylglucosamine--N-acetylmuramyl-(pentapeptide) pyrophosphoryl-decaprenol + UDP ⇌ N-acetylmuramoyl-pentapeptide-diphospho-decaprenol + UDP-N-acetyl-alpha-D-glucosamine(2-) in the intracellular. MNXR62270_i (EC 2.4.1.227), encoded by MetaCyc_GC7Z_541_MONOMER.
- H(+) + N-acetylmuramoyl-L-alanyl-D-glutamyl-L-lysyl-D-alanine-diphosphoundecaprenyl-N-acetylglucosamine + UDP ⇌ N-acetylmuramoyl-L-alanyl-γ-D-glutamyl-L-lysyl- D-alanyl-diphosphoundecaprenol + UDP-N-acetyl-alpha-D-glucosamine(2-) in the intracellular. MNXR62354_i (EC 2.4.1.227), encoded by MetaCyc_GC7Z_541_MONOMER.
- ditrans,octacis-undecaprenyl phosphate + UDP-N-acetylmuramoyl-L-alanyl-γ-D-glutamyl-L-lysyl-D-alanine ⇌ N-acetylmuramoyl-L-alanyl-γ-D-glutamyl-L-lysyl- D-alanyl-diphosphoundecaprenol + UMP(2-) in the intracellular. MNXR37391_i (EC 2.7.8.13), encoded by MetaCyc_GC7Z_455_MONOMER.
- UDP-N-acetylmuramoyl-L-alanyl-gamma-D-glutamyl-L-lysyl-D-alanyl-D-alanine(3-) + ditrans,octacis-undecaprenyl phosphate ⇌ undecaprenyldiphosphonato-N-acetylmuramoyl-L-alanyl-D-gamma-glutamyl-L-lysyl-D-alanyl-D-alanine + UMP(2-) in the intracellular. MNXR36198_i (EC 2.7.8.13), encoded by MetaCyc_GC7Z_455_MONOMER.
- UMP(2-) + H2O ⇌ uridine + phosphate in the intracellular. RXN-14025, encoded by MetaCyc_GC7Z_1151_MONOMER.
- D-alanine zwitterion + UDP-N-acetylmuramoyl-L-alanyl-γ-D-glutamyl-L-lysyl-D-alanine ⇌ UDP-N-acetylmuramoyl-L-alanyl-gamma-D-glutamyl-L-lysyl-D-alanyl-D-alanine(3-) + H2O in the intracellular. MNXR35070_i (EC 3.4.17.14), encoded by MetaCyc_GC7Z_89_MONOMER.
- H(+) + UDP-N-acetylmuramoyl-L-alanyl-gamma-D-glutamyl-L-lysyl-D-alanyl-D-alanine(3-) + ADP + phosphate ⇌ ATP + D-alanyl-D-alanine + UDP-N-acetylmuramoyl-L-alanyl-D-gamma-glutamyl-L-lysine(3-) in the intracellular. MNXR26369_i (EC 6.3.2.10), encoded by MetaCyc_GC7Z_591_MONOMER.
- 4 H2O + 2 a peptidoglycan dimer (mycobacteria) ⇌ H(+) + a peptidoglycan with D,D cross-links (mycobacteria) + 4 D-alanine zwitterion + ω, mono-trans,octa-cis-decaprenyl diphosphate in the intracellular. MNXR21182_i, no gene assigned.
- H(+) + ω, mono-trans,octa-cis-decaprenyl diphosphate + a peptidoglycan dimer (mycobacteria) ⇌ 2 N-acetylglucosamine--N-acetylmuramyl-(pentapeptide) pyrophosphoryl-decaprenol in the intracellular. MNXR21372_i (EC 2.4.1.-), no gene assigned.
- 4 H2O + 2 a peptidoglycan dimer (mycobacteria) ⇌ H(+) + a peptidoglycan with L,D cross-links (mycobacteria) + 4 D-alanine zwitterion + ω, mono-trans,octa-cis-decaprenyl diphosphate in the intracellular. MNXR21181_i, no gene assigned.
- D-alanine zwitterion + a N-acetylglucosamine--N-acetylmuramyl-(tetrapeptide) pyrophosphoryl-undecaprenol ⇌ a lipid II + H2O in the intracellular. MNXR19851_i (EC 3.4.16.4), encoded by MetaCyc_GC7Z_89_MONOMER or MetaCyc_GC7Z_269_MONOMER.
- isocitrate(3-) ⇌ citrate in the intracellular. citrate hydroxymutase (EC 4.2.1.3), encoded by SMU_670. KEGG R01324.
- (2S)-2-isopropylmalate(2-) ⇌ (2R,3S)-3-isopropylmalate(2-) in the intracellular. 3-isopropylmalate dehydratase (EC 4.2.1.33), encoded by SMU_1382 or SMU_1381 or MetaCyc_GC7Z_1303_MONOMER or MetaCyc_GC7Z_1304_MONOMER. KEGG R10170.
- a tRNA pseudouridine38-40 ⇌ a tRNA uridine38-40 in the intracellular. MNXR48354_i (EC 5.4.99.12), encoded by MetaCyc_GC7Z_1086_MONOMER or MetaCyc_GC7Z_97_MONOMER.
- H2O + a protein-L-tyrosine phosphate ⇌ a [protein]-L-tyrosine + phosphate in the intracellular. MNXR20666_i (EC 3.1.3.48), encoded by MetaCyc_GC7Z_80_MONOMER.
- a cis-Δ3-decenoyl-[acp] ⇌ a trans-Δ2-decenoyl-[acp] in the intracellular. MNXR20037_i (EC 5.3.3.14), no gene assigned.
- H2O + limit dextrin ⇌ alpha-maltotetraose + a debranched limit dextrin in the intracellular. MNXR63884_i (EC 3.2.1.33), no gene assigned.
- beta-D-glucose + a debranched limit dextrin ⇌ a limit dextrin with short branches + H2O in the intracellular. MNXR19762_i (EC 3.2.1.33), no gene assigned.
- limit dextrin ⇌ a limit dextrin with short branches in the intracellular. MNXR63669_i (EC 2.4.1.25), encoded by MetaCyc_GC7Z_1466_MONOMER.
- alpha-D-glucose 1-phosphate(2-) ⇌ a debranched limit dextrin + phosphate in the intracellular. MNXR37839_i (EC 2.4.1.1), encoded by MetaCyc_GC7Z_727_MONOMER or MetaCyc_GC7Z_1440_MONOMER or MetaCyc_GC7Z_1465_MONOMER.
- beta-D-glucose + alpha-maltotetraose ⇌ alpha-maltotriose + beta-maltose in the intracellular. MNXR39730_i (EC 2.4.1.25), encoded by MetaCyc_GC7Z_1466_MONOMER.
- H2O + alpha-maltotriose ⇌ beta-maltose + alpha-D-glucose in the intracellular. MNXR39720_i (EC 3.2.1.20), encoded by MetaCyc_GC7Z_115_MONOMER.
- starch + H2O ⇌ glucose + beta-maltose in the intracellular. MNXR61672_i (EC 3.2.1.1), encoded by MetaCyc_GC7Z_1488_MONOMER.
- H2O + a dextran ⇌ glucose in the intracellular. MNXR61721_i (EC 3.2.1.70), encoded by MetaCyc_GC7Z_848_MONOMER.
- linear maltodextrin + alpha-D-glucose ⇌ linear maltodextrin + beta-maltose in the intracellular. MNXR62566_i (EC 2.4.1.25), encoded by MetaCyc_GC7Z_1466_MONOMER.
- linear maltodextrin + phosphate ⇌ linear maltodextrin + alpha-D-glucose 1-phosphate(2-) in the intracellular. 1,4-alpha-D-Glucan:orthophosphate alpha-D-glucosyltransferase (EC 2.4.1.1), encoded by MetaCyc_GC7Z_727_MONOMER or MetaCyc_GC7Z_1440_MONOMER or MetaCyc_GC7Z_1465_MONOMER. KEGG R01821, R06050.
- H2O + alpha-D-glucose 1-phosphate(2-) ⇌ D-glucopyranose + phosphate in the intracellular. D-Glucose-1-phosphate phosphohydrolase (EC 3.1.3.10), no gene assigned. KEGG R00304.
- alpha-maltotriose + glucan ⇌ D-glucopyranose + glucan in the intracellular. MNXR62592_i (EC 2.4.1.25), encoded by MetaCyc_GC7Z_1466_MONOMER.
- beta-D-glucose 1-phosphate(2-) ⇌ alpha-D-glucose 1-phosphate(2-) in the intracellular. MNXR37313_i, no gene assigned.
- limit dextrin + alpha-D-glucose 1-phosphate(2-) ⇌ glycogen + phosphate in the intracellular. MNXR61973_i (EC 2.4.1.1), encoded by MetaCyc_GC7Z_727_MONOMER or MetaCyc_GC7Z_1440_MONOMER or MetaCyc_GC7Z_1465_MONOMER.
- alpha-maltotetraose + alpha-D-glucose 1-phosphate(2-) ⇌ glycogen + phosphate in the intracellular. MNXR37145_i (EC 2.4.1.1), encoded by MetaCyc_GC7Z_727_MONOMER or MetaCyc_GC7Z_1440_MONOMER or MetaCyc_GC7Z_1465_MONOMER.
- alpha-D-glucose ⇌ glycogen in the intracellular. MNXR61970_i (EC 2.4.1.18), encoded by MetaCyc_GC7Z_1444_MONOMER.
- glycogen ⇌ a glucosylated glycogenin in the intracellular. MNXR22897_i (EC 2.4.1.18), no gene assigned.
- a long-linear glucan + phosphate ⇌ a long-linear glucan + alpha-D-glucose 1-phosphate(2-) in the intracellular. MNXR37629_i (EC 2.4.1.1), encoded by MetaCyc_GC7Z_727_MONOMER or MetaCyc_GC7Z_1440_MONOMER or MetaCyc_GC7Z_1465_MONOMER.
- a large-branched glucan + H2O ⇌ a long-linear glucan in the intracellular. MNXR22479_i (EC 3.2.1.41), encoded by MetaCyc_GC7Z_1445_MONOMER.
- H2O + a long-linear glucan ⇌ a short glucan in the intracellular. MNXR22480_i (EC 3.2.1.1), encoded by MetaCyc_GC7Z_1488_MONOMER.
- a long-linear glucan + alpha-D-glucose ⇌ a short glucan in the intracellular. MNXR22483_i (EC 2.4.1.25), encoded by MetaCyc_GC7Z_1466_MONOMER.
- a linear malto-oligosaccharide + phosphate ⇌ a linear malto-oligosaccharide + alpha-D-glucose 1-phosphate(2-) in the intracellular. MNXR37560_i (EC 2.4.1.1), encoded by MetaCyc_GC7Z_727_MONOMER or MetaCyc_GC7Z_1440_MONOMER or MetaCyc_GC7Z_1465_MONOMER.
- alpha-maltotriose + alpha-D-glucose 1-phosphate(2-) ⇌ alpha-maltotetraose + phosphate in the intracellular. MNXR39737_i (EC 2.4.1.1), encoded by MetaCyc_GC7Z_727_MONOMER or MetaCyc_GC7Z_1440_MONOMER or MetaCyc_GC7Z_1465_MONOMER.
- phosphate + alpha-D-glucose ⇌ alpha-D-glucose 1-phosphate(2-) + alpha-D-glucose in the intracellular. MNXR63885_i (EC 2.4.1.1), encoded by MetaCyc_GC7Z_727_MONOMER or MetaCyc_GC7Z_1440_MONOMER or MetaCyc_GC7Z_1465_MONOMER.
- H2O + alpha-D-glucose ⇌ alpha-D-glucose + alpha-D-glucose in the intracellular. MNXR62020_i (EC 3.2.1.20), encoded by MetaCyc_GC7Z_115_MONOMER.
- H2O + alpha-maltose ⇌ 2 alpha-D-glucose in the intracellular. MNXR14493_i (EC 3.2.1.107, 3.2.1.20, 3.2.1.22, 3.2.1.48, 3.2.1.84), encoded by MetaCyc_GC7Z_115_MONOMER.
- H2O + alpha-D-glucose ⇌ alpha-maltopentaose + alpha-D-glucose in the intracellular. MNXR61869_i (EC 3.2.1.1), encoded by MetaCyc_GC7Z_1488_MONOMER.
- H2O + alpha-D-glucose ⇌ alpha-maltohexaose + alpha-D-glucose in the intracellular. MNXR61734_i (EC 3.2.1.1, 3.2.1.98), encoded by MetaCyc_GC7Z_1488_MONOMER.
- alpha-D-glucose ⇌ starch in the intracellular. MNXR63373_i (EC 2.4.1.18), encoded by MetaCyc_GC7Z_1444_MONOMER.
- starch + H2O ⇌ a large-branched glucan in the intracellular. MNXR22478_i (EC 3.2.1.1), encoded by MetaCyc_GC7Z_1488_MONOMER.
- ADP + alpha-D-glucose ⇌ ADP-D-glucose + alpha-D-glucose in the intracellular. MNXR61972_i (EC 2.4.1.21), encoded by MetaCyc_GC7Z_1441_MONOMER.
- H2O + pullulans ⇌ alpha-maltotriose in the intracellular. MNXR59098_i (EC 3.2.1.135, 3.2.1.41, 3.2.1.54), encoded by MetaCyc_GC7Z_1445_MONOMER.
- H(+) + ADP + beta-D-fructofuranose 6-phosphate(2-) ⇌ keto-D-fructose + ATP in the intracellular. MNXR37417_i (EC 2.7.1.4), encoded by MetaCyc_GC7Z_1742_MONOMER.
- H2O + a [protein]-L-histidine + D-fructofuranose 1-phosphate(2-) ⇌ keto-D-fructose + 3'-phospho-L-histidine in the intracellular. MNXR61950_i (EC 2.7.1.69), encoded by MetaCyc_GC7Z_320_MONOMER or MetaCyc_GC7Z_321_MONOMER or MetaCyc_GC7Z_322_MONOMER or MetaCyc_GC7Z_931_MONOMER or MetaCyc_GC7Z_1123_MONOMER or MetaCyc_GC7Z_1400_MONOMER or MetaCyc_GC7Z_1401_MONOMER or MetaCyc_GC7Z_1743_MONOMER or MetaCyc_GC7Z_1773_MONOMER or MetaCyc_GC7Z_1774_MONOMER or MetaCyc_GC7Z_1775_MONOMER or MetaCyc_GC7Z_1843_MONOMER or MetaCyc_GC7Z_1844_MONOMER.
- H2O + 1(F)-beta-D-fructosylsucrose ⇌ keto-D-fructose + sucrose in the intracellular. MNXR63194_i (EC 3.2.1.80), encoded by MetaCyc_GC7Z_91_MONOMER or MetaCyc_GC7Z_92_MONOMER.
- sucrose + a 1-6-α-D-glucan ⇌ keto-D-fructose + a 1-6-α-D-glucan in the intracellular. MNXR19424_i (EC 2.4.1.125, 2.4.1.5), encoded by MetaCyc_GC7Z_869_MONOMER or MetaCyc_GC7Z_956_MONOMER.
- sucrose + 3'-phospho-L-histidine ⇌ a [protein]-L-histidine + sugar phosphate in the intracellular. MNXR61610_i (EC 2.7.1.69), encoded by MetaCyc_GC7Z_320_MONOMER or MetaCyc_GC7Z_321_MONOMER or MetaCyc_GC7Z_322_MONOMER or MetaCyc_GC7Z_931_MONOMER or MetaCyc_GC7Z_1123_MONOMER or MetaCyc_GC7Z_1400_MONOMER or MetaCyc_GC7Z_1401_MONOMER or MetaCyc_GC7Z_1743_MONOMER or MetaCyc_GC7Z_1773_MONOMER or MetaCyc_GC7Z_1774_MONOMER or MetaCyc_GC7Z_1775_MONOMER or MetaCyc_GC7Z_1843_MONOMER or MetaCyc_GC7Z_1844_MONOMER.
- 3'-phospho-L-histidine + alpha-lactose ⇌ lactose 6-phosphate + a [protein]-L-histidine in the intracellular. MNXR62005_i (EC 2.7.1.69), encoded by MetaCyc_GC7Z_320_MONOMER or MetaCyc_GC7Z_321_MONOMER or MetaCyc_GC7Z_322_MONOMER or MetaCyc_GC7Z_931_MONOMER or MetaCyc_GC7Z_1123_MONOMER or MetaCyc_GC7Z_1400_MONOMER or MetaCyc_GC7Z_1401_MONOMER or MetaCyc_GC7Z_1743_MONOMER or MetaCyc_GC7Z_1773_MONOMER or MetaCyc_GC7Z_1774_MONOMER or MetaCyc_GC7Z_1775_MONOMER or MetaCyc_GC7Z_1843_MONOMER or MetaCyc_GC7Z_1844_MONOMER.
- H(+) + a protein N-phospho-L-histidine + ADP ⇌ ATP + a [protein]-L-histidine in the intracellular. MNXR19579_i (EC 2.7.13.3), encoded by MetaCyc_GC7Z_482_MONOMER or MetaCyc_GC7Z_568_MONOMER or MetaCyc_GC7Z_644_MONOMER or MetaCyc_GC7Z_884_MONOMER or MetaCyc_GC7Z_960_MONOMER or MetaCyc_GC7Z_986_MONOMER or MetaCyc_GC7Z_1087_MONOMER or MetaCyc_GC7Z_1422_MONOMER or MetaCyc_GC7Z_1451_MONOMER or MetaCyc_GC7Z_1849_MONOMER.
- sucrose + 6-kestotriose ⇌ 6,6-kestotetraose + beta-D-glucose in the intracellular. MNXR63685_i (EC 2.4.1.10), encoded by MetaCyc_GC7Z_1917_MONOMER.
- H2O + alpha,alpha-trehalose 6-phosphate(2-) ⇌ beta-D-glucose + beta-D-glucose 6-phosphate(2-) in the intracellular. MNXR24841_i (EC 3.2.1.93), encoded by MetaCyc_GC7Z_1926_MONOMER.
- H2O + beta-melibiose ⇌ beta-D-glucose + alpha-D-galactose in the intracellular. MNXR20123_i (EC 3.2.1.22), encoded by MetaCyc_GC7Z_842_MONOMER.
- H2O + 6-phosphonato-beta-D-glucosyl-(1->4)-D-glucose(2-) ⇌ beta-D-glucose + beta-D-glucose 6-phosphate(2-) in the intracellular. MNXR61839_i (EC 3.2.1.86), encoded by MetaCyc_GC7Z_936_MONOMER or MetaCyc_GC7Z_1047_MONOMER or MetaCyc_GC7Z_1498_MONOMER.
- beta-D-glucose + 1,6-kestotetraose ⇌ sucrose + 1(F)-beta-D-fructosylsucrose in the intracellular. MNXR63192_i (EC 2.4.1.10), encoded by MetaCyc_GC7Z_1917_MONOMER.
- sucrose + 1(F)-beta-D-fructosylsucrose ⇌ sucrose + 6G-kestotriose in the intracellular. MNXR63190_i (EC 2.4.1.-), no gene assigned.
- beta-D-glucose + fructan ⇌ fructan + sucrose in the intracellular. MNXR37171_i (EC 2.4.1.10), encoded by MetaCyc_GC7Z_1917_MONOMER.
- beta-D-glucose + 6-kestotriose ⇌ 2 sucrose in the intracellular. MNXR63191_i (EC 2.4.1.10), encoded by MetaCyc_GC7Z_1917_MONOMER.
- 2 1(F)-beta-D-fructosylsucrose ⇌ sucrose + 1,1-kestotetraose in the intracellular. MNXR63189_i (EC 2.4.1.100), no gene assigned.
- beta-D-glucose + 1(F)-beta-D-fructosylsucrose ⇌ sucrose in the intracellular. MNXR63188_i (EC 2.4.1.99), no gene assigned.
- beta-D-fructofuranose + beta-D-glucose 6-phosphate(2-) ⇌ sucrose 6(F)-phosphate(2-) + H2O in the intracellular. MNXR19759_i (EC 3.2.1.26), encoded by MetaCyc_GC7Z_1744_MONOMER.
- H2O + methyl β-D-glucoside 6-phosphate ⇌ methanol + beta-D-glucose 6-phosphate(2-) in the intracellular. MNXR63976_i (EC 3.2.1.86), encoded by MetaCyc_GC7Z_936_MONOMER or MetaCyc_GC7Z_1047_MONOMER or MetaCyc_GC7Z_1498_MONOMER.
- H(+) + alpha-D-galactose 1-phosphate(2-) + ADP ⇌ ATP + alpha-D-galactose in the intracellular. MNXR20373_i (EC 2.7.1.6), encoded by MetaCyc_GC7Z_850_MONOMER.
- stachyose + H2O ⇌ alpha-D-galactose + raffinose in the intracellular. MNXR21524_i (EC 3.2.1.22), encoded by MetaCyc_GC7Z_842_MONOMER.
- A + alpha-D-galactose ⇌ H2O + alpha-D-galactoside in the intracellular. MNXR62547_i (EC 3.2.1.22), encoded by MetaCyc_GC7Z_842_MONOMER.
- H(+) + N-acetyl-D-glucosamine 6-phosphate + ADP ⇌ N-acetyl-beta-D-glucosamine + ATP in the intracellular. MNXR20567_i (EC 2.7.1.59), encoded by MetaCyc_GC7Z_535_MONOMER.
- (6R)-5,10-methenyltetrahydrofolate + ADP + phosphate ⇌ (6S)-5-formyltetrahydrofolate(2-) + ATP in the intracellular. MNXR2316_i (EC 6.3.3.2), encoded by MetaCyc_GC7Z_326_MONOMER.
- H2O + N-substituted aminoacyl-tRNA ⇌ an N-substituted amino acid + polynucleotide in the intracellular. MNXR61873_i (EC 3.1.1.29), encoded by MetaCyc_GC7Z_5_MONOMER.
- ADP + single-stranded DNA + phosphate ⇌ a supercoiled duplex DNA + ATP in the intracellular. MNXR63871_i, encoded by MetaCyc_GC7Z_1115_MONOMER or MetaCyc_GC7Z_1244_MONOMER or MetaCyc_GC7Z_1735_MONOMER or MetaCyc_GC7Z_2017_MONOMER.
- ATP + double-stranded DNA ⇌ a negatively supercoiled DNA + ADP + phosphate in the intracellular. MNXR61838_i (EC 5.99.1.3), encoded by MetaCyc_GC7Z_1057_MONOMER or MetaCyc_GC7Z_1149_MONOMER or MetaCyc_GC7Z_1210_MONOMER.
- a negatively supercoiled DNA ⇌ a relaxed DNA in the intracellular. MNXR20040_i (EC 5.99.1.2), encoded by MetaCyc_GC7Z_1143_MONOMER or MetaCyc_GC7Z_953_MONOMER.
- a DNA segment ⇌ a DNA segment in reverse orientation in the intracellular. MNXR24194_i (EC 5.99.1.-), encoded by MetaCyc_GC7Z_1968_MONOMER.
- a tRNA pseudouridine55 ⇌ a tRNA uridine55 in the intracellular. MNXR9190_i (EC 5.4.99.25), encoded by MetaCyc_GC7Z_820_MONOMER or MetaCyc_GC7Z_993_MONOMER or MetaCyc_GC7Z_1601_MONOMER or MetaCyc_GC7Z_1838_MONOMER.
- double-stranded DNA ⇌ a 5'-phosphooligonucleotide in the intracellular. MNXR63859_i (EC 3.1.11.5), encoded by MetaCyc_GC7Z_1771_MONOMER.
- H(+) + serine zwitterion + phosphate ⇌ H(+) + O-phosphonatooxyserine(2-) + H2O in the intracellular. MNXR56429_i (EC 3.1.3.3), encoded by MetaCyc_GC7Z_1204_MONOMER.
- a cis-2-enoyl-CoA + H2O ⇌ a (3R)-3-hydroxyacyl-CoA in the intracellular. MNXR22956_i (EC 4.2.1.17), encoded by MetaCyc_GC7Z_1634_MONOMER.
- H2O + a trans-2-enoyl-CoA ⇌ a (3R)-3-hydroxyacyl-CoA in the intracellular. MNXR22911_i (EC 4.2.1.119), encoded by MetaCyc_GC7Z_1634_MONOMER.
- H2O + 4-coumaroyl-CoA ⇌ 3-(4-hydroxyphenyl)-3-hydroxy-propionyl-CoA in the intracellular. MNXR21330_i (EC 4.2.1.17), encoded by MetaCyc_GC7Z_1634_MONOMER.
- H2O + a trans-2-enoyl-CoA ⇌ a (3S)-3-hydroxyacyl-CoA in the intracellular. MNXR20333_i (EC 4.2.1.17, 4.2.1.74), encoded by MetaCyc_GC7Z_1634_MONOMER.
- H2O + 3-trans,5-cis-tetradecadienoyl-CoA ⇌ H(+) + CoA + 3-trans,5-cis-tetradecadienoate in the intracellular. MNXR63918_i (EC 3.1.2.-), encoded by MetaCyc_GC7Z_1572_MONOMER.
- H2O + a 2,3,4-saturated fatty acyl CoA ⇌ H(+) + CoA + a 2,3,4-saturated fatty acid in the intracellular. MNXR64197_i (EC 3.1.2.2), no gene assigned.
- H2O + 1,8-diazacyclotetradecane-2,9-dione ⇌ N-(6-aminohexanoyl)-6-aminohexanoic acid zwitterion in the intracellular. 1,8-Diazacyclotetradecane-2,9-dione lactamhydrolase (EC 3.5.2.12), encoded by MetaCyc_GC7Z_1156_MONOMER. KEGG R03448.
- peptidylproline (ω = 180) ⇌ peptidylproline (ω = 0) in the intracellular. MNXR49336_i (EC 5.2.1.8), encoded by MetaCyc_GC7Z_1526_MONOMER.
- H(+) + ADP + D-tagatofuranose 6-phosphate(2-) ⇌ ATP + keto-D-tagatose in the intracellular. MNXR38077_i (EC 2.7.1.101), encoded by MetaCyc_GC7Z_1403_MONOMER.
- AMP + RNase II substrate with no poly-A tail ⇌ RNase II poly-A substrate mRNA in the intracellular. MNXR24324_i (EC 3.1.13.1), encoded by MetaCyc_GC7Z_1385_MONOMER.
- cellodextrin ⇌ cellulose + H2O in the intracellular. MNXR49662_i (EC 3.2.1.4), encoded by MetaCyc_GC7Z_1351_MONOMER.
- an insertion sequence element IS30 ⇌ an insertion sequence IS30 with integrated transposon in the intracellular. MNXR24206_i (EC 2.7.7.-), encoded by MetaCyc_GC7Z_155_MONOMER or MetaCyc_GC7Z_244_MONOMER or MetaCyc_GC7Z_1257_MONOMER or MetaCyc_GC7Z_1258_MONOMER or MetaCyc_GC7Z_1259_MONOMER or MetaCyc_GC7Z_1260_MONOMER or MetaCyc_GC7Z_1278_MONOMER or MetaCyc_GC7Z_1279_MONOMER or MetaCyc_GC7Z_1288_MONOMER.
- CoA + VC0771-MONOMER ⇌ CPLX-7944 + adenosine 3',5'-bisphosphate in the intracellular. MNXR21150_i, encoded by MetaCyc_GC7Z_1261_MONOMER.
- CoA + an apo aryl-carrier protein + APO-ENTB ⇌ ENTB-CPLX + a holo aryl-carrier protein + adenosine 3',5'-bisphosphate in the intracellular. MNXR20334_i, encoded by MetaCyc_GC7Z_1261_MONOMER.
- (S)-4,5-dihydroxypentane-2,3-dione ⇌ (2R,4S)-2-methyl-2,4-dihydroxydihydrofuran-3-one in the intracellular. MNXR62124_i, no gene assigned.
- H2O + (2R,4S)-2-methyl-2,4-dihydroxydihydrofuran-3-one ⇌ (2R,4S)-2-methyltetrahydrofuran-2,3,3,4-tetrol in the intracellular. MNXR62125_i, no gene assigned.
- S-methyl-5-thio-D-ribulose 1-phosphate(2-) ⇌ 1-methylthio-xylulose 5-phosphate: C6H11O7PS in the intracellular. RXN-14006, no gene assigned.
- glycolaldehyde + 2-amino-6-(hydroxymethyl)-7,8-dihydropteridin-4-ol ⇌ 7,8-dihydromonapterin in the intracellular. MNXR62226_i (EC 4.1.2.25), encoded by MetaCyc_GC7Z_923_MONOMER.
- 3-trans,5-cis-tetradecadienoyl-CoA ⇌ 2-trans,5-cis-tetradecadienoyl-CoA in the intracellular. MNXR63919_i, no gene assigned.
- H2O + 2-trans,5-cis-tetradecadienoyl-CoA ⇌ 3-hydroxy-5-cis-tetradecenoyl-CoA in the intracellular. MNXR24269_i, encoded by MetaCyc_GC7Z_1634_MONOMER.
- a DNA containing 6-O-methylguanine + peptidyl-cysteine ⇌ DNA (without 6-O-methylguanine) + a protein-S-methyl-L-cysteine in the intracellular. MNXR61487_i (EC 2.1.1.63), encoded by MetaCyc_GC7Z_1546_MONOMER.
- a DNA containing a apyrimidinic site ⇌ a damaged DNA pyrimidine in the intracellular. MNXR24138_i (EC 4.2.99.18), encoded by MetaCyc_GC7Z_1544_MONOMER.
- a 3'-terminal unsaturated sugar + a 5'-phosphopolynucleotide ⇌ a DNA containing abasic site in the intracellular. MNXR20028_i (EC 4.2.99.18), encoded by MetaCyc_GC7Z_1544_MONOMER.
- an AP(apurinic or apyrimidinic) site created by glycosylic bond cleavage ⇌ a damaged DNA (purine or pyrimidine) in the intracellular. MNXR24139_i (EC 3.2.2.23), encoded by MetaCyc_GC7Z_1510_MONOMER.
- (S)-4,5-dihydroxypentane-2,3-dione ⇌ (2S,4S)-2-methyl-2,4-dihydroxydihydrofuran-3-one in the intracellular. MNXR20792_i, no gene assigned.
- H2O + (2S,4S)-2-methyl-2,4-dihydroxydihydrofuran-3-one ⇌ (2S,4S)-2-methyl-2,3,3,4-tetrahydroxytetrahydrofuran in the intracellular. MNXR20794_i, no gene assigned.
- CMP + H2O ⇌ cytidine + phosphate in the intracellular. RXN-14026, encoded by MetaCyc_GC7Z_1151_MONOMER.
- H(+) + guanosine 3',5'-bis(diphosphate) + AMP ⇌ ATP + GDP(2-) in the intracellular. MNXR55552_i (EC 2.7.6.5), encoded by MetaCyc_GC7Z_882_MONOMER or MetaCyc_GC7Z_995_MONOMER.
- H2O + dGDP + an oxidized NrdH glutaredoxin-like protein ⇌ GDP(2-) + a reduced NrdH glutaredoxin-like protein in the intracellular. MNXR63988_i (EC 1.17.4.-), no gene assigned.
- H2O + dADP + an oxidized NrdH glutaredoxin-like protein ⇌ ADP + a reduced NrdH glutaredoxin-like protein in the intracellular. MNXR63987_i (EC 1.17.4.-), no gene assigned.
- CDP + an oxidized NrdH glutaredoxin-like protein ⇌ H2O + dCDP + a reduced NrdH glutaredoxin-like protein in the intracellular. MNXR62119_i (EC 1.17.4.-), no gene assigned.
- UDP + a reduced NrdH glutaredoxin-like protein ⇌ H2O + dUDP + an oxidized NrdH glutaredoxin-like protein in the intracellular. MNXR63986_i (EC 1.17.4.-), no gene assigned.
- H2O + 7H-purine ⇌ 2 H(+) + 8-hydroxypurine in the intracellular. MNXR23438_i, no gene assigned.
- 3-methyladenine + a DNA containing a purinic site ⇌ a DNA with alkylated adenine + H2O in the intracellular. MNXR24216_i (EC 3.2.2.20), encoded by MetaCyc_GC7Z_1970_MONOMER.
- H(+) + H2O + N-methylmyosmine ⇌ H(+) + pseudooxynicotine in the intracellular. MNXR62778_i, no gene assigned.
- H2O + a dextran ⇌ a dextran fragment in the intracellular. MNXR61679_i (EC 3.2.1.11), encoded by MetaCyc_GC7Z_1929_MONOMER.
- single-stranded DNA ⇌ a short RNA Segment in the intracellular. MNXR63873_i (EC 2.7.7.-), encoded by MetaCyc_GC7Z_787_MONOMER.
- glycine + L-tyrosine zwitterion + L-aspartate(1-) + L-lysinium(1+) + L-threonine zwitterion + L-isoleucine zwitterion + L-leucine zwitterion + L-valine zwitterion + L-argininium(1+) + L-asparagine zwitterion + glutamate(1-) + L-glutamine zwitterion + L-proline + L-histidine zwitterion + L-alanine zwitterion + L-serine + L-cysteine zwitterion + L-methionine zwitterion + L-phenylalanine + L-tryptophan zwitterion + AMP + GMP(3-) + CMP + UMP(2-) + dAMP + dGMP(2-) + dCMP(2-) + dTMP + glycogen + ATP → ADP + phosphate + biomass in the biomass. BIOMASS_REACTION, no gene assigned.
- H2O + a phosphoprotein ⇌ protein polypeptide chain + phosphate in the intracellular. Phosphoprotein phosphohydrolase (EC 3.1.3.16), encoded by MetaCyc_GC7Z_479_MONOMER. KEGG R00164.
- ATP + protein polypeptide chain ⇌ a phosphoprotein + ADP in the intracellular. ATP:protein phosphotransferase (EC 2.7.1.13, 2.7.11.1, 2.7.11.10, 2.7.11.11, 2.7.11.12, 2.7.11.13, 2.7.11.17, 2.7.11.21, 2.7.11.22, 2.7.11.24, 2.7.11.25, 2.7.11.30, 2.7.11.8, 2.7.11.9, 2.7.12.1, 2.7.12.2), encoded by MetaCyc_GC7Z_480_MONOMER or MetaCyc_GC7Z_727_MONOMER. KEGG R00162.
- polypeptide ⇌ 2 polypeptide in the intracellular. MNXR19827_i (EC 3.4.11.-, 3.4.11.2, 3.4.21.-), encoded by MetaCyc_GC7Z_2041_MONOMER.